One subsystem of 216816.0 (lanl/friendlyNets), a genome-scale metabolic model of Bifidobacterium longum: 3 reactions and 3 genes.
The model file names no subsystems; reactions are grouped by the subsystem or pathway that their identifiers have in BiGG, VMH, KEGG or MetaCyc, so a group may be only a fragment of its pathway.

reaction | equation | compartment | EC | gene rule | PMID
phosphate:oxaloacetate carboxy-lyase (adding phosphate;phosphoenolpyruvate-forming) | Phosphate + Oxaloacetate + H+ ⇌ H2O + CO2 + Phosphoenolpyruvate | cytosol | 4.1.1.31 | SDO30530.1 | -
Acetyl phosphate phosphohydrolase | H2O + Acetylphosphate → Phosphate + Acetate + H+ | cytosol | 3.6.1.7 | SDO43741.1 | -
Acetyl-CoA:formate C-acetyltransferase | Acetyl-CoA + Formate → CoA + Pyruvate | cytosol | 2.3.1.54 | SDO54941.1 | -

Subsystem: Pyruvate metabolism